stachyose degradation in Lachnobacterium bovis NK4B19
Subsystem of Lachnobacterium_bovis_NK4B19_[LacbovNK4B19_FD]-draft (thh32/MiMiC2), a genome-scale metabolic model of Lachnobacterium bovis NK4B19. It holds 3 reactions and 1 gene.

1. ATP:D-galactose 1-phosphotransferase, EC 2.7.1.6
   ATP + Galactose => H+ + ADP + D-Galactose 1-phosphate  (cytosol)
   Genes: scaffold00025_29831_30910

2. ATP:D-galactose 1-phosphotransferase, EC 2.7.1.6
   ATP + beta D-Galactose => H+ + ADP + D-Galactose 1-phosphate  (cytosol)
   Genes: scaffold00025_29831_30910

3. ATP:D-galactose 1-phosphotransferase, EC 2.7.1.6
   ATP + alpha-D-Galactose => H+ + ADP + D-Galactose 1-phosphate  (cytosol)
   Genes: scaffold00025_29831_30910